A KEGG organism pathway
Organism: Burkholderia sp. MS389 (Prokaryotes > Bacteria > Betaproteobacteria > Burkholderia)
Derived from the reference map by orthology, which does not show that the pathway is active here.
Only part of this genome's gene assignments is listed here. (part 1 of 3)

Reaction sequence 1:
1) Pyruvate <=> (S)-2-Acetolactate. (S)-2-Acetolactate + CO2 <=> 2 Pyruvate (R00226, EC 2.2.1.6). Catalysed by acetolactate synthase I/II/III large subunit: GJG85_00960, GJG85_12070, GJG85_20470, GJG85_28305, GJG85_32585; acetolactate synthase I/III small subunit: ilvN (GJG85_12065).
2) (S)-2-Acetolactate <=> 3-Hydroxy-3-methyl-2-oxobutanoic acid (R05071, EC 1.1.1.86). Catalysed by ketol-acid reductoisomerase: ilvC (GJG85_12060).
3) 3-Hydroxy-3-methyl-2-oxobutanoic acid <=> (R)-2,3-Dihydroxy-3-methylbutanoate. (R)-2,3-Dihydroxy-3-methylbutanoate + NADP+ <=> 3-Hydroxy-3-methyl-2-oxobutanoic acid + NADPH + H+ (R04440, EC 1.1.1.86). Catalysed by ketol-acid reductoisomerase: ilvC.
- Alternative to steps 2-3: (S)-2-Acetolactate => (R)-2,3-Dihydroxy-3-methylbutanoate. (R)-2,3-Dihydroxy-3-methylbutanoate + NADP+ <=> (S)-2-Acetolactate + NADPH + H+ (R04439, EC 1.1.1.86). Catalysed by ketol-acid reductoisomerase: ilvC.
4) (R)-2,3-Dihydroxy-3-methylbutanoate <=> 3-Methyl-2-oxobutanoic acid. (R)-2,3-Dihydroxy-3-methylbutanoate <=> 3-Methyl-2-oxobutanoic acid + H2O (R04441, EC 4.2.1.9). Catalysed by dihydroxy-acid dehydratase: ilvD (GJG85_13050), ilvD (GJG85_17460).
5) 3-Methyl-2-oxobutanoic acid <=> L-Valine. L-Valine + 2-Oxoglutarate <=> 3-Methyl-2-oxobutanoic acid + L-Glutamate (R01214, EC 2.6.1.42). Catalysed by branched-chain amino acid aminotransferase: GJG85_13990, GJG85_20165.
6) New starting compound: 2-Oxobutanoate <=> (S)-2-Aceto-2-hydroxybutanoate. Pyruvate + 2-Oxobutanoate <=> (S)-2-Aceto-2-hydroxybutanoate + CO2 (R08648, EC 2.2.1.6). Catalysed by acetolactate synthase I/II/III large subunit: GJG85_00960, GJG85_12070, GJG85_20470, GJG85_28305, GJG85_32585; acetolactate synthase I/III small subunit: ilvN.
7) (S)-2-Aceto-2-hydroxybutanoate <=> (R)-3-Hydroxy-3-methyl-2-oxopentanoate (R05069, EC 1.1.1.86). Catalysed by ketol-acid reductoisomerase: ilvC.
8) (R)-3-Hydroxy-3-methyl-2-oxopentanoate <=> (R)-2,3-Dihydroxy-3-methylpentanoate. (R)-2,3-Dihydroxy-3-methylpentanoate + NADP+ <=> (R)-3-Hydroxy-3-methyl-2-oxopentanoate + NADPH + H+ (R05068, EC 1.1.1.86). Catalysed by ketol-acid reductoisomerase: ilvC.
9) (R)-2,3-Dihydroxy-3-methylpentanoate <=> (S)-3-Methyl-2-oxopentanoic acid. (R)-2,3-Dihydroxy-3-methylpentanoate <=> (S)-3-Methyl-2-oxopentanoic acid + H2O (R05070, EC 4.2.1.9). Catalysed by dihydroxy-acid dehydratase: ilvD.
10) (S)-3-Methyl-2-oxopentanoic acid <=> L-Isoleucine. L-Isoleucine + 2-Oxoglutarate <=> (S)-3-Methyl-2-oxopentanoic acid + L-Glutamate (R02199, EC 2.6.1.42). Catalysed by branched-chain amino acid aminotransferase: GJG85_13990, GJG85_20165.

Reaction sequence 2:
1) 5-Phospho-alpha-D-ribose 1-diphosphate <=> 1-(5-Phospho-D-ribosyl)-ATP. 1-(5-Phospho-D-ribosyl)-ATP + Diphosphate <=> ATP + 5-Phospho-alpha-D-ribose 1-diphosphate (R01071, EC 2.4.2.17). Catalysed by ATP phosphoribosyltransferase: GJG85_02060.
2) 1-(5-Phospho-D-ribosyl)-ATP <=> Phosphoribosyl-AMP. 1-(5-Phospho-D-ribosyl)-ATP + H2O <=> Phosphoribosyl-AMP + Diphosphate (R04035, EC 3.6.1.31). Catalysed by phosphoribosyl-ATP pyrophosphohydrolase: GJG85_02105.
3) Phosphoribosyl-AMP <=> 5-(5-Phospho-D-ribosylaminoformimino)-1-(5-phosphoribosyl)-imidazole-4-carboxamide. Phosphoribosyl-AMP + H2O <=> 5-(5-Phospho-D-ribosylaminoformimino)-1-(5-phosphoribosyl)-imidazole-4-carboxamide (R04037, EC 3.5.4.19). Catalysed by phosphoribosyl-AMP cyclohydrolase: hisI (GJG85_02100).
4) 5-(5-Phospho-D-ribosylaminoformimino)-1-(5-phosphoribosyl)-imidazole-4-carboxamide <=> N-(5'-Phospho-D-1'-ribulosylformimino)-5-amino-1-(5''-phospho-D-ribosyl)-4-imidazolecarboxamide (R04640, EC 5.3.1.16). Catalysed by phosphoribosylformimino-5-aminoimidazole carboxamide ribotide isomerase: hisA (GJG85_02090).
5) N-(5'-Phospho-D-1'-ribulosylformimino)-5-amino-1-(5''-phospho-D-ribosyl)-4-imidazolecarboxamide <=> D-erythro-1-(Imidazol-4-yl)glycerol 3-phosphate. N-(5'-Phospho-D-1'-ribulosylformimino)-5-amino-1-(5''-phospho-D-ribosyl)-4-imidazolecarboxamide + L-Glutamine <=> D-erythro-1-(Imidazol-4-yl)glycerol 3-phosphate + 1-(5'-Phosphoribosyl)-5-amino-4-imidazolecarboxamide + L-Glutamate (R04558, EC 4.3.2.10). Catalysed by imidazole glycerol-phosphate synthase subunit HisF: hisF (GJG85_02095); imidazole glycerol-phosphate synthase subunit HisH: hisH (GJG85_02085).
6) D-erythro-1-(Imidazol-4-yl)glycerol 3-phosphate <=> 3-(Imidazol-4-yl)-2-oxopropyl phosphate. D-erythro-1-(Imidazol-4-yl)glycerol 3-phosphate <=> 3-(Imidazol-4-yl)-2-oxopropyl phosphate + H2O (R03457, EC 4.2.1.19). Catalysed by imidazoleglycerol-phosphate dehydratase: hisB (GJG85_02075).
7) 3-(Imidazol-4-yl)-2-oxopropyl phosphate <=> L-Histidinol phosphate. L-Histidinol phosphate + 2-Oxoglutarate <=> 3-(Imidazol-4-yl)-2-oxopropyl phosphate + L-Glutamate (R03243, EC 2.6.1.9). Catalysed by histidinol-phosphate aminotransferase: GJG85_02070, GJG85_14875.
8) L-Histidinol phosphate <=> L-Histidinol. L-Histidinol phosphate + H2O <=> L-Histidinol + Orthophosphate (R03013, EC 3.1.3.15). Catalysed by histidinol-phosphatase: GJG85_03845.
9) L-Histidinol <=> L-Histidinal. L-Histidinol + NAD+ <=> L-Histidinal + NADH + H+ (R03012, EC 1.1.1.23). Catalysed by histidinol dehydrogenase: hisD (GJG85_02065).
10) L-Histidinal <=> L-Histidine. L-Histidinal + H2O + NAD+ <=> L-Histidine + NADH + H+ (R01163, EC 1.1.1.23). Catalysed by histidinol dehydrogenase: hisD.

Reaction sequence 3 (genes listed for only part of it):
1) L-Glutamate <=> L-Glutamyl-tRNA(Glu). tRNA(Glu) + L-Glutamate + ATP <=> L-Glutamyl-tRNA(Glu) + Diphosphate + AMP (R05578, EC 6.1.1.17). Catalysed by glutamyl-tRNA synthetase: GJG85_10860.
2) L-Glutamyl-tRNA(Glu) <=> (S)-4-Amino-5-oxopentanoate. L-Glutamyl-tRNA(Glu) + NADPH + H+ <=> (S)-4-Amino-5-oxopentanoate + tRNA(Glu) + NADP+ (R04109, EC 1.2.1.70). Catalysed by glutamyl-tRNA reductase: GJG85_02580.
3) (S)-4-Amino-5-oxopentanoate <=> 5-Aminolevulinate. 5-Aminolevulinate <=> (S)-4-Amino-5-oxopentanoate (R02272, EC 5.4.3.8). Catalysed by glutamate-1-semialdehyde 2,1-aminomutase: hemL (GJG85_04720), GJG85_25130.
4) 5-Aminolevulinate <=> Porphobilinogen. 2 5-Aminolevulinate <=> Porphobilinogen + 2 H2O (R00036, EC 4.2.1.24). Catalysed by porphobilinogen synthase: hemB (GJG85_01835).
5) Porphobilinogen <=> Hydroxymethylbilane. 4 Porphobilinogen + H2O <=> Hydroxymethylbilane + 4 Ammonia (R00084, EC 2.5.1.61). Catalysed by hydroxymethylbilane synthase: hemC (GJG85_12840).
6) Hydroxymethylbilane <=> Uroporphyrinogen III. Hydroxymethylbilane <=> Uroporphyrinogen III + H2O (R03165, EC 4.2.1.75). Catalysed by uroporphyrinogen III methyltransferase / synthase: hemDX (GJG85_12835).
7) Uroporphyrinogen III <=> Coproporphyrinogen III. Uroporphyrinogen III <=> Coproporphyrinogen III + 4 CO2 (R03197, EC 4.1.1.37). Catalysed by uroporphyrinogen decarboxylase: GJG85_00780.
8) Coproporphyrinogen III <=> Protoporphyrinogen IX. Coproporphyrinogen III + Oxygen <=> Protoporphyrinogen IX + 2 CO2 + 2 H2O (R03220, EC 1.3.3.3). Catalysed by coproporphyrinogen III oxidase: hemF (GJG85_12230). Alternatively: Coproporphyrinogen III + 2 S-Adenosyl-L-methionine <=> Protoporphyrinogen IX + 2 CO2 + 2 L-Methionine + 2 5'-Deoxyadenosine (R06895, EC 1.3.98.3). Catalysed by oxygen-independent coproporphyrinogen III oxidase: hemN (GJG85_04570).
9) Protoporphyrinogen IX => Protoporphyrin. Reaction R03222 or R09489 or R12605.
10) Protoporphyrin <=> Heme. Protoporphyrin + Fe2+ <=> Heme + 2 H+ (R00310, EC 4.98.1.1). Catalysed by protoporphyrin/coproporphyrin ferrochelatase: GJG85_03790.

Reaction sequence 4:
1) GTP <=> 2,5-Diamino-6-(5-phospho-D-ribosylamino)pyrimidin-4(3H)-one. GTP + 4 H2O <=> Formate + 2,5-Diamino-6-(5-phospho-D-ribosylamino)pyrimidin-4(3H)-one + 2 Orthophosphate (R00425, EC 3.5.4.25). Catalysed by GTP cyclohydrolase II: ribA (GJG85_20605), ribA (GJG85_21805); 3,4-dihydroxy 2-butanone 4-phosphate synthase / GTP cyclohydrolase II: GJG85_04700.
2) 2,5-Diamino-6-(5-phospho-D-ribosylamino)pyrimidin-4(3H)-one <=> 5-Amino-6-(5'-phosphoribosylamino)uracil. 2,5-Diamino-6-(5-phospho-D-ribosylamino)pyrimidin-4(3H)-one + H2O <=> 5-Amino-6-(5'-phosphoribosylamino)uracil + Ammonia (R03459, EC 3.5.4.26). Catalysed by diaminohydroxyphosphoribosylaminopyrimidine deaminase / 5-amino-6-(5-phosphoribosylamino)uracil reductase: ribD (GJG85_04715).
3) 5-Amino-6-(5'-phosphoribosylamino)uracil <=> 5-Amino-6-(5'-phospho-D-ribitylamino)uracil. 5-Amino-6-(5'-phospho-D-ribitylamino)uracil + NADP+ <=> 5-Amino-6-(5'-phosphoribosylamino)uracil + NADPH + H+ (R03458, EC 1.1.1.193). Catalysed by diaminohydroxyphosphoribosylaminopyrimidine deaminase / 5-amino-6-(5-phosphoribosylamino)uracil reductase: ribD.
4) 5-Amino-6-(5'-phospho-D-ribitylamino)uracil <=> 5-Amino-6-(1-D-ribitylamino)uracil. 5-Amino-6-(5'-phospho-D-ribitylamino)uracil + H2O <=> 5-Amino-6-(1-D-ribitylamino)uracil + Orthophosphate (R07280, EC 3.1.3.104). Catalysed by FMN hydrolase / 5-amino-6-(5-phospho-D-ribitylamino)uracil phosphatase: GJG85_27190.
5) New starting compound: D-Ribulose 5-phosphate <=> L-3,4-Dihydroxybutan-2-one 4-phosphate. D-Ribulose 5-phosphate <=> L-3,4-Dihydroxybutan-2-one 4-phosphate + Formate (R07281, EC 4.1.99.12). Catalysed by 3,4-dihydroxy 2-butanone 4-phosphate synthase: ribB (GJG85_14275); 3,4-dihydroxy 2-butanone 4-phosphate synthase / GTP cyclohydrolase II: GJG85_04700.
6) 5-Amino-6-(1-D-ribitylamino)uracil + L-3,4-Dihydroxybutan-2-one 4-phosphate <=> 6,7-Dimethyl-8-(D-ribityl)lumazine. 5-Amino-6-(1-D-ribitylamino)uracil + L-3,4-Dihydroxybutan-2-one 4-phosphate <=> 6,7-Dimethyl-8-(D-ribityl)lumazine + 2 H2O + Orthophosphate (R04457, EC 2.5.1.78). Catalysed by 6,7-dimethyl-8-ribityllumazine synthase: GJG85_04695.
7) 6,7-Dimethyl-8-(D-ribityl)lumazine <=> Riboflavin. 2 6,7-Dimethyl-8-(D-ribityl)lumazine <=> Riboflavin + 5-Amino-6-(1-D-ribitylamino)uracil (R00066, EC 2.5.1.9). Catalysed by riboflavin synthase: GJG85_04710, GJG85_28370.
8) Riboflavin <=> FMN. ATP + Riboflavin <=> ADP + FMN (R00549, EC 2.7.1.26). Catalysed by riboflavin kinase / FMN adenylyltransferase: GJG85_13390.
9) FMN <=> FAD. ATP + FMN <=> Diphosphate + FAD (R00161, EC 2.7.7.2). Catalysed by riboflavin kinase / FMN adenylyltransferase: GJG85_13390.

Reaction sequence 5 (genes listed for only part of it):
1) Chorismate <=> 4-Hydroxybenzoate. 4-Hydroxybenzoate + Pyruvate <=> Chorismate (R01302, EC 4.1.3.40). Catalysed by chorismate lyase: GJG85_12490; chorismate lyase / 3-hydroxybenzoate synthase: GJG85_14630.
2) 4-Hydroxybenzoate + all-trans-Polyprenyl diphosphate <=> 4-Hydroxy-3-polyprenylbenzoate. all-trans-Polyprenyl diphosphate + 4-Hydroxybenzoate <=> 4-Hydroxy-3-polyprenylbenzoate + Diphosphate (R05000, EC 2.5.1.39). Catalysed by 4-hydroxybenzoate polyprenyltransferase: GJG85_03695.
3) 4-Hydroxy-3-polyprenylbenzoate <=> 2-Polyprenylphenol. 2-Polyprenylphenol + CO2 <=> 4-Hydroxy-3-polyprenylbenzoate (R04985, EC 4.1.1.98). Catalysed by 4-hydroxy-3-polyprenylbenzoate decarboxylase: GJG85_04675; flavin prenyltransferase: GJG85_02560.
4) 2-Polyprenylphenol <=> 2-Polyprenyl-6-hydroxyphenol. 2-Polyprenylphenol + NADPH + H+ + Oxygen <=> 2-Polyprenyl-6-hydroxyphenol + NADP+ + H2O (R08768, EC 1.14.13.240). Catalysed by 2-polyprenylphenol 6-hydroxylase: GJG85_02655.
5) 2-Polyprenyl-6-hydroxyphenol <=> 2-Polyprenyl-6-methoxyphenol. 2-Polyprenyl-6-hydroxyphenol + S-Adenosyl-L-methionine <=> 2-Polyprenyl-6-methoxyphenol + S-Adenosyl-L-homocysteine (R08769, EC 2.1.1.222). Catalysed by 2-polyprenyl-6-hydroxyphenyl methylase / 3-demethylubiquinone-9 3-methyltransferase: ubiG (GJG85_05150).
6) 2-Polyprenyl-6-methoxyphenol <=> 2-Methoxy-6-all-trans-polyprenyl-1,4-benzoquinol. Reaction R12658.
7) 2-Methoxy-6-all-trans-polyprenyl-1,4-benzoquinol <=> 5-Methoxy-2-methyl-3-(all-trans-polyprenyl)benzene-1,4-diol. S-Adenosyl-L-methionine + 2-Methoxy-6-all-trans-polyprenyl-1,4-benzoquinol <=> S-Adenosyl-L-homocysteine + 5-Methoxy-2-methyl-3-(all-trans-polyprenyl)benzene-1,4-diol (R09737, EC 2.1.1.201). Catalysed by demethylmenaquinone methyltransferase / 2-methoxy-6-polyprenyl-1,4-benzoquinol methylase: ubiE (GJG85_14485).
8) 5-Methoxy-2-methyl-3-(all-trans-polyprenyl)benzene-1,4-diol <=> 3-Demethylubiquinol. 5-Methoxy-2-methyl-3-(all-trans-polyprenyl)benzene-1,4-diol + Reduced acceptor + Oxygen <=> 3-Demethylubiquinol + Acceptor + H2O (R12067, EC 1.14.99.60). Catalysed by 3-demethoxyubiquinol 3-hydroxylase: coq7 (GJG85_02805).
9) 3-Demethylubiquinol <=> Ubiquinol. S-Adenosyl-L-methionine + 3-Demethylubiquinol <=> S-Adenosyl-L-homocysteine + Ubiquinol (R12657, EC 2.1.1.64). Catalysed by 2-polyprenyl-6-hydroxyphenyl methylase / 3-demethylubiquinone-9 3-methyltransferase: ubiG.

Reaction sequence 6:
1) Phosphoenolpyruvate + D-Erythrose 4-phosphate <=> 2-Dehydro-3-deoxy-D-arabino-heptonate 7-phosphate. Phosphoenolpyruvate + D-Erythrose 4-phosphate + H2O <=> 2-Dehydro-3-deoxy-D-arabino-heptonate 7-phosphate + Orthophosphate (R01826, EC 2.5.1.54). Catalysed by 3-deoxy-7-phosphoheptulonate synthase: aroG (GJG85_03745), GJG85_08680, GJG85_21565, GJG85_25030.
2) 2-Dehydro-3-deoxy-D-arabino-heptonate 7-phosphate <=> 3-Dehydroquinate. 2-Dehydro-3-deoxy-D-arabino-heptonate 7-phosphate <=> 3-Dehydroquinate + Orthophosphate (R03083, EC 4.2.3.4). Catalysed by 3-dehydroquinate synthase: aroB (GJG85_01910).
3) 3-Dehydroquinate <=> 3-Dehydroshikimate. 3-Dehydroquinate <=> 3-Dehydroshikimate + H2O (R03084, EC 4.2.1.10). Catalysed by 3-dehydroquinate dehydratase II: aroQ (GJG85_03105), aroQ (GJG85_23675).
4) 3-Dehydroshikimate <=> Shikimate. Shikimate + NADP+ <=> 3-Dehydroshikimate + NADPH + H+ (R02413, EC 1.1.1.25). Catalysed by shikimate dehydrogenase: aroE (GJG85_03135), aroE (GJG85_32040).
5) Shikimate <=> Shikimate 3-phosphate. ATP + Shikimate <=> ADP + Shikimate 3-phosphate (R02412, EC 2.7.1.71). Catalysed by shikimate kinase: aroK (GJG85_01905), GJG85_08665, GJG85_21520.
6) Shikimate 3-phosphate <=> 5-O-(1-Carboxyvinyl)-3-phosphoshikimate. Phosphoenolpyruvate + Shikimate 3-phosphate <=> Orthophosphate + 5-O-(1-Carboxyvinyl)-3-phosphoshikimate (R03460, EC 2.5.1.19). Catalysed by 3-phosphoshikimate 1-carboxyvinyltransferase: aroA (GJG85_05185).
7) 5-O-(1-Carboxyvinyl)-3-phosphoshikimate <=> Chorismate. 5-O-(1-Carboxyvinyl)-3-phosphoshikimate <=> Chorismate + Orthophosphate (R01714, EC 4.2.3.5). Catalysed by chorismate synthase: aroC (GJG85_07335).

Reaction sequence 7:
1) Chorismate <=> Anthranilate. Chorismate + Ammonia <=> Anthranilate + Pyruvate + H2O (R00985, EC 4.1.3.27). Catalysed by anthranilate synthase component I: GJG85_02700; anthranilate synthase component II: GJG85_02695. Alternatively: Chorismate + L-Glutamine <=> Anthranilate + Pyruvate + L-Glutamate (R00986, EC 4.1.3.27). Catalysed by anthranilate synthase component I: GJG85_02700; anthranilate synthase component II: GJG85_02695.
2) Anthranilate <=> N-(5-Phospho-D-ribosyl)anthranilate. N-(5-Phospho-D-ribosyl)anthranilate + Diphosphate <=> Anthranilate + 5-Phospho-alpha-D-ribose 1-diphosphate (R01073, EC 2.4.2.18). Catalysed by anthranilate phosphoribosyltransferase: trpD (GJG85_02690).
3) N-(5-Phospho-D-ribosyl)anthranilate <=> 1-(2-Carboxyphenylamino)-1-deoxy-D-ribulose 5-phosphate (R03509, EC 5.3.1.24). Catalysed by phosphoribosylanthranilate isomerase: GJG85_29200.
4) 1-(2-Carboxyphenylamino)-1-deoxy-D-ribulose 5-phosphate <=> Indoleglycerol phosphate. 1-(2-Carboxyphenylamino)-1-deoxy-D-ribulose 5-phosphate <=> Indoleglycerol phosphate + CO2 + H2O (R03508, EC 4.1.1.48). Catalysed by indole-3-glycerol phosphate synthase: trpC (GJG85_02685).
5) Indoleglycerol phosphate <=> L-Tryptophan. L-Serine + Indoleglycerol phosphate <=> L-Tryptophan + D-Glyceraldehyde 3-phosphate + H2O (R02722, EC 4.2.1.20). Catalysed by tryptophan synthase alpha chain: GJG85_29215; tryptophan synthase beta chain: trpB (GJG85_29205).

Reaction sequence 8:
1) Acetyl-CoA + Oxaloacetate <=> Citrate. Citrate + CoA <=> Acetyl-CoA + H2O + Oxaloacetate (R00351, EC 2.3.3.1, 2.3.3.5). Catalysed by citrate synthase: GJG85_13500, gltA (GJG85_29100), GJG85_29365; 2-methylcitrate synthase: prpC (GJG85_24740).
2) Citrate <=> cis-Aconitate. Citrate <=> cis-Aconitate + H2O (R01325, EC 4.2.1.3). Catalysed by aconitate hydratase 2 / 2-methylisocitrate dehydratase: acnB (GJG85_20420); aconitate hydratase A / 2-methylisocitrate dehydratase: acnA (GJG85_29045).
3) cis-Aconitate <=> Isocitrate. Isocitrate <=> cis-Aconitate + H2O (R01900, EC 4.2.1.3). Catalysed by aconitate hydratase 2 / 2-methylisocitrate dehydratase: acnB; aconitate hydratase A / 2-methylisocitrate dehydratase: acnA.
4) Isocitrate <=> Glyoxylate. Isocitrate <=> Succinate + Glyoxylate (R00479, EC 4.1.3.1). Catalysed by isocitrate/methylisocitrate lyase: aceA (GJG85_10785), GJG85_19055.
5) Acetyl-CoA + Glyoxylate <=> (S)-Malate. (S)-Malate + CoA <=> Acetyl-CoA + H2O + Glyoxylate (R00472, EC 2.3.3.9). Catalysed by malate synthase: GJG85_10805, GJG85_25340.
6) (S)-Malate <=> Oxaloacetate. (S)-Malate + NAD+ <=> Oxaloacetate + NADH + H+ (R00342, EC 1.1.1.37). Catalysed by malate dehydrogenase: GJG85_29065.

Reaction sequence 9:
1) L-Aspartate <=> 4-Phospho-L-aspartate. ATP + L-Aspartate <=> ADP + 4-Phospho-L-aspartate (R00480, EC 2.7.2.4). Catalysed by aspartate kinase: GJG85_11060.
2) 4-Phospho-L-aspartate <=> L-Aspartate 4-semialdehyde. L-Aspartate 4-semialdehyde + Orthophosphate + NADP+ <=> 4-Phospho-L-aspartate + NADPH + H+ (R02291, EC 1.2.1.11). Catalysed by aspartate-semialdehyde dehydrogenase: asd (GJG85_29180).
3) L-Aspartate 4-semialdehyde <=> L-Homoserine. L-Homoserine + NAD+ <=> L-Aspartate 4-semialdehyde + NADH + H+ (R01773, EC 1.1.1.3). Catalysed by homoserine dehydrogenase: GJG85_09555. Alternatively: L-Homoserine + NADP+ <=> L-Aspartate 4-semialdehyde + NADPH + H+ (R01775, EC 1.1.1.3). Catalysed by homoserine dehydrogenase: GJG85_09555.
4) L-Homoserine <=> O-Phospho-L-homoserine. ATP + L-Homoserine <=> ADP + O-Phospho-L-homoserine (R01771, EC 2.7.1.39). Catalysed by homoserine kinase type II: GJG85_28705.
5) O-Phospho-L-homoserine <=> L-Threonine. O-Phospho-L-homoserine + H2O <=> L-Threonine + Orthophosphate (R01466, EC 4.2.3.1). Catalysed by threonine synthase: GJG85_09550.

Reaction sequence 10:
1) L-Valine <=> 3-Methyl-2-oxobutanoic acid. Reaction R01214 (GJG85_13990, GJG85_20165), as in step 5 of reaction sequence 1.
2) 3-Methyl-2-oxobutanoic acid <=> 2-Dehydropantoate. 5,10-Methylenetetrahydrofolate + 3-Methyl-2-oxobutanoic acid + H2O <=> Tetrahydrofolate + 2-Dehydropantoate (R01226, EC 2.1.2.11). Catalysed by 3-methyl-2-oxobutanoate hydroxymethyltransferase: panB (GJG85_03825), panB (GJG85_26750).
3) 2-Dehydropantoate <=> (R)-Pantoate. (R)-Pantoate + NADP+ <=> 2-Dehydropantoate + NADPH + H+ (R02472, EC 1.1.1.169). Catalysed by 2-dehydropantoate 2-reductase: GJG85_10195, GJG85_13725, GJG85_18185, panE (GJG85_21080), GJG85_31840, GJG85_32060.
4) New starting compound: L-Aspartate <=> beta-Alanine. L-Aspartate <=> beta-Alanine + CO2 (R00489, EC 4.1.1.11). Catalysed by aspartate 1-decarboxylase: GJG85_12950.
5) (R)-Pantoate + beta-Alanine <=> Pantothenate. ATP + (R)-Pantoate + beta-Alanine <=> AMP + Diphosphate + Pantothenate (R02473, EC 6.3.2.1). Catalysed by pantoate--beta-alanine ligase: GJG85_12945.

Reaction sequence 11:
1) 3-Methyl-2-oxobutanoic acid + Acetyl-CoA <=> alpha-Isopropylmalate. alpha-Isopropylmalate + CoA <=> Acetyl-CoA + 3-Methyl-2-oxobutanoic acid + H2O (R01213, EC 2.3.3.13). Catalysed by 2-isopropylmalate synthase: GJG85_12045, leuA (GJG85_14910), leuA (GJG85_26120).
2) alpha-Isopropylmalate <=> (2R,3S)-3-Isopropylmalate. alpha-Isopropylmalate <=> 2-Isopropylmaleate + H2O (R03968, EC 4.2.1.33). Catalysed by 3-isopropylmalate/(R)-2-methylmalate dehydratase large subunit: leuC (GJG85_29155); 3-isopropylmalate/(R)-2-methylmalate dehydratase small subunit: leuD (GJG85_29165). Then: (2R,3S)-3-Isopropylmalate <=> 2-Isopropylmaleate + H2O (R04001, EC 4.2.1.33). Catalysed by 3-isopropylmalate/(R)-2-methylmalate dehydratase large subunit: leuC; 3-isopropylmalate/(R)-2-methylmalate dehydratase small subunit: leuD.
3) (2R,3S)-3-Isopropylmalate => 4-Methyl-2-oxopentanoate. (2R,3S)-3-Isopropylmalate + NAD+ <=> (2S)-2-Isopropyl-3-oxosuccinate + NADH + H+ (R04426, EC 1.1.1.85). Catalysed by 3-isopropylmalate dehydrogenase: leuB (GJG85_29170). Then: 4-Methyl-2-oxopentanoate + CO2 <=> (2S)-2-Isopropyl-3-oxosuccinate (R01652). Non-enzymatic.

Reaction sequence 12:
1) D-Glucose 1-phosphate <=> dTDP-glucose. dTTP + D-Glucose 1-phosphate <=> Diphosphate + dTDP-glucose (R02328, EC 2.7.7.24). Catalysed by glucose-1-phosphate thymidylyltransferase: rfbA (GJG85_04350), rfbA (GJG85_33015).
2) dTDP-glucose <=> dTDP-4-oxo-6-deoxy-D-glucose. dTDP-glucose <=> dTDP-4-oxo-6-deoxy-D-glucose + H2O (R06513, EC 4.2.1.46). Catalysed by dTDP-glucose 4,6-dehydratase: rfbB (GJG85_04345), rfbB (GJG85_33000).
3) dTDP-4-oxo-6-deoxy-D-glucose <=> dTDP-4-dehydro-beta-L-rhamnose (R06514, EC 5.1.3.13). Catalysed by dTDP-4-dehydrorhamnose 3,5-epimerase: rfbC (GJG85_04355), rfbC (GJG85_33010).
4) dTDP-4-dehydro-beta-L-rhamnose <=> dTDP-L-rhamnose. dTDP-L-rhamnose + NADP+ <=> dTDP-4-dehydro-beta-L-rhamnose + NADPH + H+ (R02777, EC 1.1.1.133). Catalysed by dTDP-4-dehydrorhamnose reductase: rfbD (GJG85_04360), GJG85_30985, rfbD (GJG85_33005).

Reaction sequence 13:
1) Chorismate <=> Prephenate (R01715, EC 5.4.99.5). Catalysed by chorismate mutase: GJG85_04985; chorismate mutase / prephenate dehydratase: pheA (GJG85_05175), pheA (GJG85_21510).
2) Prephenate <=> Phenylpyruvate. Prephenate <=> Phenylpyruvate + H2O + CO2 (R01373, EC 4.2.1.51, 4.2.1.91). Catalysed by cyclohexadienyl dehydratase: GJG85_00775; chorismate mutase / prephenate dehydratase: pheA.
3) Phenylpyruvate <=> L-Phenylalanine. L-Phenylalanine + 2-Oxoglutarate <=> Phenylpyruvate + L-Glutamate (R00694, EC 2.6.1.57, 2.6.1.9). Catalysed by histidinol-phosphate aminotransferase: GJG85_02070, GJG85_14875; aromatic-amino-acid transaminase: GJG85_11770, GJG85_18585.

Reaction sequence 14 (genes listed for only part of it):
1) D-Glyceraldehyde 3-phosphate + Pyruvate <=> 1-Deoxy-D-xylulose 5-phosphate. Pyruvate + D-Glyceraldehyde 3-phosphate <=> 1-Deoxy-D-xylulose 5-phosphate + CO2 (R05636, EC 2.2.1.7). Catalysed by 1-deoxy-D-xylulose-5-phosphate synthase: GJG85_28800.
2) 1-Deoxy-D-xylulose 5-phosphate <=> 2-C-Methyl-D-erythritol 4-phosphate. 2-C-Methyl-D-erythritol 4-phosphate + NADP+ <=> 1-Deoxy-D-xylulose 5-phosphate + NADPH + H+ (R05688, EC 1.1.1.267). Catalysed by 1-deoxy-D-xylulose-5-phosphate reductoisomerase: GJG85_10615.
3) 2-C-Methyl-D-erythritol 4-phosphate <=> 4-(Cytidine 5'-diphospho)-2-C-methyl-D-erythritol. 2-C-Methyl-D-erythritol 4-phosphate + CTP <=> 4-(Cytidine 5'-diphospho)-2-C-methyl-D-erythritol + Diphosphate (R05633, EC 2.7.7.60). Catalysed by 2-C-methyl-D-erythritol 4-phosphate cytidylyltransferase: GJG85_10285.
4) 4-(Cytidine 5'-diphospho)-2-C-methyl-D-erythritol <=> 2-Phospho-4-(cytidine 5'-diphospho)-2-C-methyl-D-erythritol. 4-(Cytidine 5'-diphospho)-2-C-methyl-D-erythritol + ATP <=> 2-Phospho-4-(cytidine 5'-diphospho)-2-C-methyl-D-erythritol + ADP (R05634, EC 2.7.1.148). Catalysed by 4-diphosphocytidyl-2-C-methyl-D-erythritol kinase: ispE (GJG85_14850).
5) 2-Phospho-4-(cytidine 5'-diphospho)-2-C-methyl-D-erythritol <=> 2-C-Methyl-D-erythritol 2,4-cyclodiphosphate. 2-Phospho-4-(cytidine 5'-diphospho)-2-C-methyl-D-erythritol <=> 2-C-Methyl-D-erythritol 2,4-cyclodiphosphate + CMP (R05637, EC 4.6.1.12). Catalysed by 2-C-methyl-D-erythritol 2,4-cyclodiphosphate synthase: GJG85_10280.
6) 2-C-Methyl-D-erythritol 2,4-cyclodiphosphate <=> 1-Hydroxy-2-methyl-2-butenyl 4-diphosphate. 2-C-Methyl-D-erythritol 2,4-cyclodiphosphate + 2 Reduced ferredoxin <=> 1-Hydroxy-2-methyl-2-butenyl 4-diphosphate + H2O + 2 Oxidized ferredoxin (R08689, EC 1.17.7.1). Catalysed by (E)-4-hydroxy-3-methylbut-2-enyl-diphosphate synthase: ispG (GJG85_09340). Alternatively: 1-Hydroxy-2-methyl-2-butenyl 4-diphosphate + H2O + Oxidized flavodoxin <=> 2-C-Methyl-D-erythritol 2,4-cyclodiphosphate + Reduced flavodoxin (R10859, EC 1.17.7.3). Catalysed by (E)-4-hydroxy-3-methylbut-2-enyl-diphosphate synthase: ispG.
7) 1-Hydroxy-2-methyl-2-butenyl 4-diphosphate <=> Isopentenyl diphosphate. 1-Hydroxy-2-methyl-2-butenyl 4-diphosphate + 2 Reduced ferredoxin + 2 H+ <=> Isopentenyl diphosphate + 2 Oxidized ferredoxin + H2O (R05884, EC 1.17.7.4). Catalysed by 4-hydroxy-3-methylbut-2-en-1-yl diphosphate reductase: ispH (GJG85_13330), ispH (GJG85_24935).
8) Isopentenyl diphosphate <=> Dimethylallyl diphosphate. Reaction R01123.

Reaction sequence 15 (genes listed for only part of it):
1) L-Aspartate <=> 4-Phospho-L-aspartate. Reaction R00480 (GJG85_11060), as in step 1 of reaction sequence 9.
2) 4-Phospho-L-aspartate <=> L-Aspartate 4-semialdehyde. Reaction R02291 (asd), as in step 2 of reaction sequence 9.
3) L-Aspartate 4-semialdehyde <=> (2S,4S)-4-Hydroxy-2,3,4,5-tetrahydrodipicolinate. L-Aspartate 4-semialdehyde + Pyruvate <=> (2S,4S)-4-Hydroxy-2,3,4,5-tetrahydrodipicolinate + H2O (R10147, EC 4.3.3.7). Catalysed by 4-hydroxy-tetrahydrodipicolinate synthase: GJG85_11160, dapA (GJG85_15625), GJG85_25060, GJG85_30010, GJG85_30975.
4) (2S,4S)-4-Hydroxy-2,3,4,5-tetrahydrodipicolinate <=> 2,3,4,5-Tetrahydrodipicolinate. 2,3,4,5-Tetrahydrodipicolinate + NAD+ + H2O <=> (2S,4S)-4-Hydroxy-2,3,4,5-tetrahydrodipicolinate + NADH + H+ (R04198, EC 1.17.1.8). Catalysed by 4-hydroxy-tetrahydrodipicolinate reductase: dapB (GJG85_03310). Alternatively: 2,3,4,5-Tetrahydrodipicolinate + NADP+ + H2O <=> (2S,4S)-4-Hydroxy-2,3,4,5-tetrahydrodipicolinate + NADPH + H+ (R04199, EC 1.17.1.8). Catalysed by 4-hydroxy-tetrahydrodipicolinate reductase: dapB.
5) 2,3,4,5-Tetrahydrodipicolinate <=> LL-2,6-Diaminoheptanedioate. Reaction R07613.
6) LL-2,6-Diaminoheptanedioate <=> meso-2,6-Diaminoheptanedioate (R02735, EC 5.1.1.7). Catalysed by diaminopimelate epimerase: dapF (GJG85_16350), dapF (GJG85_24985).
7) meso-2,6-Diaminoheptanedioate <=> L-Lysine. meso-2,6-Diaminoheptanedioate <=> L-Lysine + CO2 (R00451, EC 4.1.1.20). Catalysed by diaminopimelate decarboxylase: lysA (GJG85_21385), GJG85_30580, GJG85_31400.

Reaction sequence 16 (genes listed for only part of it):
1) Ammonia <=> L-Glutamine. ATP + L-Glutamate + Ammonia <=> ADP + Orthophosphate + L-Glutamine (R00253, EC 6.3.1.2). Catalysed by glutamine synthetase: glnA (GJG85_11435), GJG85_11510, GJG85_15860, GJG85_21475.
2) L-Glutamine <=> Carbamoyl phosphate. 2 ATP + L-Glutamine + HCO3- + H2O <=> 2 ADP + Orthophosphate + L-Glutamate + Carbamoyl phosphate (R00575, EC 6.3.5.5). Catalysed by carbamoyl-phosphate synthase large subunit: carB (GJG85_06405); carbamoyl-phosphate synthase small subunit: carA (GJG85_06395).
3) Carbamoyl phosphate <=> L-Citrulline. Carbamoyl phosphate + L-Ornithine <=> Orthophosphate + L-Citrulline (R01398, EC 2.1.3.3). Catalysed by ornithine carbamoyltransferase: argF (GJG85_13590).
4) L-Citrulline <=> N-(L-Arginino)succinate. ATP + L-Citrulline + L-Aspartate <=> AMP + Diphosphate + N-(L-Arginino)succinate (R01954, EC 6.3.4.5). Catalysed by argininosuccinate synthase: argG (GJG85_27870).
5) N-(L-Arginino)succinate <=> L-Arginine. N-(L-Arginino)succinate <=> Fumarate + L-Arginine (R01086, EC 4.3.2.1). Catalysed by argininosuccinate lyase: argH (GJG85_12880), argH (GJG85_32270).
6) L-Arginine <=> CO2 + Ammonia. Reaction R13308.

Reaction sequence 17 (genes listed for only part of it):
1) D-Glucose 1-phosphate <=> ADP-glucose. Reaction R00948.
2) ADP-glucose <=> Amylose. Reaction R02421.
3) Amylose <=> Starch (R02110, EC 2.4.1.18). Catalysed by 1,4-alpha-glucan branching enzyme: glgB (GJG85_33580).
4) Starch <=> Maltodextrin. Starch + n H2O <=> (n+1) Maltodextrin (R11261, EC 3.2.1.68). Catalysed by isoamylase: glgX (GJG85_33585).
5) Maltodextrin <=> 1-alpha-D-[(1->4)-alpha-D-Glucosyl](n-1)-alpha-D-glucopyranoside (R01824, EC 5.4.99.15). Catalysed by (1->4)-alpha-D-glucan 1-alpha-D-glucosylmutase: treY (GJG85_33600).

This pathway is Biosynthesis of secondary metabolites - Burkholderia sp. MS389.
KEGG pathway burm01110
Class: Pathway map
